B_stercoris (behzadk/ParaGEM): Pyrimidine metabolism
Organism: an organism or community that the file does not name
3 reactions and 3 genes.
The model file names no subsystems; reactions are grouped by the subsystem or pathway that their identifiers have in BiGG, VMH, KEGG or MetaCyc, so a group may be only a fragment of its pathway.

1. DCMP deaminase, EC 3.5.4.12
   DCMP + H+ + H2O <-> DUMP + Ammonium  (cytosol)
   Genes: EPH20641_1

2. ITP:cytidine 5'-phosphotransferase, EC 2.7.1.48
   Cytidine + ITP -> CMP + H+ + IDP  (cytosol)
   Genes: EPH21118_1

3. Uridine kinase (ITP:Uridine), EC 2.7.1.48
   ITP + Uridine -> H+ + IDP + UMP  (cytosol)
   Genes: EPH21118_1 or EPH21883_1

Genes: EPH20641_1, EPH21118_1, EPH21883_1